CLasYCPsy_M14 (cristalzucsd/Liberibacter): Nicotinate and Nicotinamide
Organism: an organism or community that the file does not name
8 reactions and 7 genes.

reaction | equation | compartment | EC | gene rule | PMID
L-aspartate oxidase | O2 + L-Aspartate → H+ + Hydrogen peroxide + Iminoaspartate | unknownCompartment1 | 1.4.3.16 | VBICanLib130745_0992 | -
Quinolinate synthase | Iminoaspartate + Dihydroxyacetone phosphate → 2 H2O + Phosphate + Quinolinate | unknownCompartment1 | 2.5.1.72 | - | -
Nicotinate-nucleotide diphosphorylase (carboxylating) | 2 H+ + 5-Phospho-alpha-D-ribose 1-diphosphate + Quinolinate → CO2 + Diphosphate + Nicotinate D-ribonucleotide | unknownCompartment1 | 2.4.2.19 | - | -
Nicotinate-nucleotide adenylyltransferase | H+ + ATP + Nicotinate D-ribonucleotide ⇌ Diphosphate + Deamino-NAD+ | unknownCompartment1 | 2.7.7.1, 2.7.7.18 | VBICanLib130745_0598 | -
Nicotinate-mononucleotide adenylyltransferase | ATP + H2O + L-Glutamine + Deamino-NAD+ → H+ + NAD+ + AMP + Diphosphate + L-Glutamate | unknownCompartment1 | 6.3.5.1 | VBICanLib130745_0598 | -
NAD kinase | ATP + NAD+ → NADP+ + H+ + ADP | unknownCompartment1 | 2.7.1.23 | VBICanLib130745_0491 | -
Nicotinic acid mononucleotide pyrophosphorylase | ATP + H2O + 5-Phospho-alpha-D-ribose 1-diphosphate + Nicotinate → ADP + Diphosphate + Phosphate + Nicotinate D-ribonucleotide | unknownCompartment1 | 6.3.4.21 | VBICanLib130745_0371 | -
NAD transhydrogenase | NADPH + NAD+ ⇌ NADP+ + NADH | unknownCompartment1 | 1.6.1.1, 1.6.1.2, 1.6.1.3 | VBICanLib130745_0569 or VBICanLib130745_1002 or VBICanLib130745_1004 | -

Genes: VBICanLib130745_0992, VBICanLib130745_0491, VBICanLib130745_0598, VBICanLib130745_0371, VBICanLib130745_0569, VBICanLib130745_1002, VBICanLib130745_1004